One subsystem of Pseudomonas_aeruginosa_F5677_SEED_model (liaochen1988/Source_code_for_Pseudomonas_Metabolomics_Paper), a genome-scale metabolic model of Pseudomonas aeruginosa: 13 reactions and 13 genes.
The model file names no subsystems; reactions are grouped by the subsystem or pathway that their identifiers have in BiGG, VMH, KEGG or MetaCyc, so a group may be only a fragment of its pathway.

- L-Glutamine + Chorismate <-> L-Glutamate + ADC in the cytosol_0. chorismate:L-glutamine aminotransferase (EC 2.6.1.85), encoded by fig|287.6612.peg.677 or fig|287.6612.peg.677 or fig|287.6612.peg.3658.
- ATP + L-Glutamate + Dihydropteroate -> ADP + Phosphate + H+ + Dihydrofolate in the cytosol_0. 7,8-dihydropteroate:L-glutamate ligase (ADP-forming) (EC 6.3.2.12, 6.3.2.17), encoded by fig|287.6612.peg.2052 and fig|287.6612.peg.2052.
- ATP + L-Glutamate + Tetrahydrofolate -> ADP + Phosphate + H+ + THF-L-glutamate in the cytosol_0. Tetrahydrofolate:L-glutamate gamma-ligase (ADP-forming) (EC 6.3.2.17), encoded by fig|287.6612.peg.2052 and fig|287.6612.peg.2052.
- ADC -> Pyruvate + H+ + ABEE in the cytosol_0. 4-amino-4-deoxychorismate pyruvate-lyase (EC 4.1.3.38), encoded by fig|287.6612.peg.2204.
- ABEE + 2-Amino-4-hydroxy-6-hydroxymethyl-7-8-dihydropteridinediphosphate -> PPi + H+ + Dihydropteroate in the cytosol_0. 2 amino 4 hydroxy 6 hydroxymethyl 7 8 dihydropteridine diphosphate 4 aminobenzoate 2 amino 4 hydroxydihydropteridine 6 methenyltransferase (EC 2.5.1.15), encoded by fig|287.6612.peg.5440 or fig|287.6612.peg.2007.
- ABEE + 6-hydroxymethyl dihydropterin <-> H2O + Dihydropteroate in the cytosol_0. 2 amino 4 hydroxy 6 hydroxymethyl 7 8 dihydropteridine 4 aminobenzoate 2 amino 4 hydroxydihydropteridine 6 methenyltransferase (EC 2.5.1.15), encoded by fig|287.6612.peg.5440 or fig|287.6612.peg.2007.
- H2O + GTP -> Formamidopyrimidine nucleoside triphosphate in the cytosol_0. GTP 8 9 hydrolase (EC 3.5.4.16), encoded by (fig|287.6612.peg.1656 or fig|287.6612.peg.3746) or fig|287.6612.peg.6290.
- H2O + Formamidopyrimidine nucleoside triphosphate <-> Formate + H+ + 2,5-Diaminopyrimidine nucleoside triphosphate in the cytosol_0. formamidopyrimidine nucleoside triphosphate amidohydrolase (EC 3.5.4.16), encoded by (fig|287.6612.peg.1656 or fig|287.6612.peg.3746) or fig|287.6612.peg.6290.
- 2,5-Diaminopyrimidine nucleoside triphosphate <-> 2,5-Diamino-6-(5'-triphosphoryl-3',4'-trihydroxy-2'-oxopentyl)- amino-4-oxopyrimidine in the cytosol_0. 2 5 Diaminopyrimidine nucleoside triphosphate mutase (EC 3.5.4.16), encoded by (fig|287.6612.peg.1656 or fig|287.6612.peg.3746) or fig|287.6612.peg.6290.
- 2,5-Diamino-6-(5'-triphosphoryl-3',4'-trihydroxy-2'-oxopentyl)- amino-4-oxopyrimidine -> H2O + 7,8-Dihydroneopterin 3'-triphosphate in the cytosol_0. 2 Amino 4 hydroxy 6 erythro 1 2 3 trihydroxypropyl dihydropteridine triphosphate hydrolase (EC 3.5.4.16), encoded by (fig|287.6612.peg.1656 or fig|287.6612.peg.3746) or fig|287.6612.peg.6290.
- 3 H2O + 7,8-Dihydroneopterin 3'-triphosphate -> 3 Phosphate + 3 H+ + Dihydroneopterin in the cytosol_0. 2 Amino 4 hydroxy 6 erythro 1 2 3 trihydroxypropyl dihydropteridine triphosphate phosphohydrolase alkaline optimum (EC 3.1.3.1), encoded by fig|287.6612.peg.1870.
- Dihydroneopterin <-> Glycolaldehyde + 6-hydroxymethyl dihydropterin in the cytosol_0. 2 amino 4 hydroxy 6 D erythro 1 2 3 trihydroxypropyl 7 8 dihydropteridine glycolaldehyde lyase (EC 4.1.2.25), encoded by fig|287.6612.peg.623.
- ATP + 6-hydroxymethyl dihydropterin <-> AMP + H+ + 2-Amino-4-hydroxy-6-hydroxymethyl-7-8-dihydropteridinediphosphate in the cytosol_0. ATP 2 amino 4 hydroxy 6 hydroxymethyl 7 8 dihydropteridine 6 pyrophosphotransferase (EC 2.7.6.3), encoded by fig|287.6612.peg.624 or fig|287.6612.peg.5417.

Genes: fig|287.6612.peg.5440, fig|287.6612.peg.2007, fig|287.6612.peg.623, fig|287.6612.peg.1656, fig|287.6612.peg.3746, fig|287.6612.peg.6290, fig|287.6612.peg.624, fig|287.6612.peg.5417, fig|287.6612.peg.1870, fig|287.6612.peg.2204, fig|287.6612.peg.677, fig|287.6612.peg.3658, fig|287.6612.peg.2052

Subsystem: Folate biosynthesis